Generated by homology with MetaCyc database (JunGeng/Microbiota-D3): formaldehyde oxidation I
Organism: Phocaeicola dorei DSM 17855
3 reactions and 4 genes.

1. glucose-6-phosphate dehydrogenase;glucose-6-phosphate 1-dehydrogenase;NADP+-dependent glucose-6-phosphate dehydrogenase, EC 1.1.1.49
   D-glucose-6-phosphate + NADP+ -> 6-phospho D-glucono-1,5-lactone + NADPH + H+  (system)
   Genes: zwf

2. 6-phosphogluconolactonase, EC 3.1.1.31
   6-phospho D-glucono-1,5-lactone + H2O -> D-gluconate 6-phosphate + H+  (system)
   Genes: GKD17_RS02230 or pgl

3. phosphohexose isomerase;phosphoglucose isomerase;glucose-6-phosphate isomerase;Glucose-6-phosphate isomerase;glucose 6-phosphate isomerase, EC 5.3.1.9
   D-glucose-6-phosphate <-> beta-D-fructofuranose 6-phosphate  (system)
   Genes: GKD17_RS15655